agita_genomic (mishakula-group/Dechloromonas_agitata_GSM): Carbohydrates and related molecules
Organism: an organism or community that the file does not name
4 reactions and 5 genes.
The model file names no subsystems; reactions are grouped by the subsystem or pathway that their identifiers have in BiGG, VMH, KEGG or MetaCyc, so a group may be only a fragment of its pathway.

- H2O0 [agitata_c] + Imidazole acetaldehyde0 [agitata_c] + NAD0 [agitata_c] + 0.01 agitata_ALDD20x_1_agitata_c upper bound [fraction_reaction] <-> 2 H+0 [agitata_c] + 4-Imidazoleacetate0 [agitata_c] + NADH0 [agitata_c] + 0.01 agitata_ALDD20x_1_agitata_c lower bound [fraction_reaction]. Imidazole acetaldehyde:NAD+ oxidoreductase (EC 1.2.1.3, 1.1.1.70), encoded by agitata_NZ_KI912532_1_1338042_1336603 or agitata_NZ_KI912532_1_1972421_1970919.
- 2 Glyoxalate0 [agitata_c] + H+0 [agitata_c] + 0.01 agitata_GLXCBL_agitata_c upper bound [fraction_reaction] -> Tartronate semialdehyde0 [agitata_c] + CO20 [agitata_c]. glyoxylate carboxy-lyase (dimerizing; tartronate-semialdehyde-forming) (EC 4.1.1.47), encoded by agitata_NZ_KI912532_1_2337669_2335999 or agitata_NZ_KI912532_1_3446277_3444592.
- H+0 [agitata_c] + O20 [agitata_c] + Quercetin0 [agitata_c] + 0.01 agitata_Q23DO_agitata_c upper bound [fraction_reaction] <-> 2-Protocatechoylphloroglucinolcarboxylate0 [agitata_c] + CO0 [agitata_c] + 0.01 agitata_Q23DO_agitata_c lower bound [fraction_reaction]. quercetin:oxygen 2,3-oxidoreductase (decyclizing) (EC 1.13.11.24), encoded by agitata_NZ_KI912532_1_326533_325841.
- H2O0 [agitata_c] + NAD0 [agitata_c] + octanal0 [agitata_c] + 0.01 agitata_ALDD8_agitata_c upper bound [fraction_reaction] <-> 2 H+0 [agitata_c] + NADH0 [agitata_c] + octanoate0 [agitata_c] + 0.01 agitata_ALDD8_agitata_c lower bound [fraction_reaction]. 1-octanal dehydrogenase (NAD+) (EC 1.2.1.3, 1.1.1.70), encoded by agitata_NZ_KI912532_1_1338042_1336603 or agitata_NZ_KI912532_1_1972421_1970919.